One subsystem of L_lactis_NZ9000 (DriesClose/Validation-PaRMMoSaHN), a genome-scale metabolic model of an organism or community that the file does not name: 17 reactions and 1 gene.

1. Acyl-CoA:2-acyl-sn-glycerol-3-phosphate O-acyltransferase, EC 2.3.1.51
   Acyl-CoA + 2-Acyl-sn-glycerol 3-phosphate => H+ + CoA + 1,2-diacyl-sn-glycerol 3-phosphate  (cytosol)
   Genes: KDHFCO_00630

2. 1-tetradecanoyl-sn-glycerol 3-phosphate O-acyltransferase (n-C12:0), EC 2.3.1.51
   H+ + Dodecanoyl-ACP + 1-dodecanoyl-sn-glycerol 3-phosphate => ACP + 1,2-didodecanoyl-sn-glycerol 3-phosphate  (cytosol)
   Genes: KDHFCO_00630

3. 1-tetradecanoyl-sn-glycerol 3-phosphate O-acyltransferase (n-C14:0), EC 2.3.1.51
   H+ + Myristoyl-ACP + 1-tetradecanoyl-sn-glycerol 3-phosphate <=> ACP + 1,2-ditetradecanoyl-sn-glycerol 3-phosphate  (cytosol)
   Genes: KDHFCO_00630

4. 1-tetradec-7-enoyl-sn-glycerol 3-phosphate O-acyltransferase (n-C14:1), EC 2.3.1.51
   Tetradecenoyl-ACP + 1-tetradec-7-enoyl-sn-glycerol 3-phosphate => ACP + 1,2-ditetradec-7-enoyl-sn-glycerol 3-phosphate  (cytosol)
   Genes: KDHFCO_00630

5. 1-hexadecanoyl-sn-glycerol 3-phosphate O-acyltransferase (n-C16:0), EC 2.3.1.51
   Palmitoyl-ACP + 1-hexadecanoyl-sn-glycerol 3-phosphate => ACP + 1,2-dihexadecanoyl-sn-glycerol 3-phosphate  (cytosol)
   Genes: KDHFCO_00630

6. 1-hexadec-7-enoyl-sn-glycerol 3-phosphate O-acyltransferase (n-C16:1), EC 2.3.1.51
   Hexadecenoyl-ACP + 1-hexadec-9-enoyl-sn-glycerol 3-phosphate => ACP + 1,2-dihexadec-9-enoyl-sn-glycerol 3-phosphate  (cytosol)
   Genes: KDHFCO_00630

7. 1-octadecanoyl-sn-glycerol 3-phosphate O-acyltransferase (n-C18:0), EC 2.3.1.51
   H+ + Octadecanoyl-ACP + 1-octadecanoyl-sn-glycerol 3-phosphate => ACP + 1,2-dioctadecanoyl-sn-glycerol 3-phosphate  (cytosol)
   Genes: KDHFCO_00630

8. 1-octadec-7-enoyl-sn-glycerol 3-phosphate O-acyltransferase (n-C18:1), EC 2.3.1.51
   Octadecenoyl-ACP + 1-octadec-11-enoyl-sn-glycerol 3-phosphate => ACP + 1,2-dioctadec-11-enoyl-sn-glycerol 3-phosphate  (cytosol)
   Genes: KDHFCO_00630

9. palmitoyl-1-acylglycerol-3-phosphate O-acyltransferase, EC 2.3.1.51
   Palmitoyl-CoA + 1-hexadecanoyl-sn-glycerol 3-phosphate => CoA + 1,2-dihexadecanoyl-sn-glycerol 3-phosphate  (cytosol)
   Genes: KDHFCO_00630

10. myristoyl-1-acylglycerol-3-phosphate O-acyltransferase, EC 2.3.1.51
   H+ + Myristoyl-CoA + 1-tetradecanoyl-sn-glycerol 3-phosphate => CoA + 1,2-ditetradecanoyl-sn-glycerol 3-phosphate  (cytosol)
   Genes: KDHFCO_00630

11. stearoyl-1-acylglycerol-3-phosphate O-acyltransferase, EC 2.3.1.51
   H+ + strcoa + 1-octadecanoyl-sn-glycerol 3-phosphate => CoA + 1,2-dioctadecanoyl-sn-glycerol 3-phosphate  (cytosol)
   Genes: KDHFCO_00630

12. isoheptadecanoyl-1-acylglycerol-3-phosphate O-acyltransferase, EC 2.3.1.51
   fa11coa + 1-isoheptadecanoyl-sn-glycerol 3-phosphate => H+ + CoA + 1,2-diisoheptadecanoyl-sn-glycerol 3-phosphate  (cytosol)
   Genes: KDHFCO_00630

13. anteisoheptadecanoyl-1-acylglycerol-3-phosphate O-acyltransferase, EC 2.3.1.51
   fa12coa + 1-anteisoheptadecanoyl-sn-glycerol 3-phosphate => H+ + CoA + 1,2-dianteisoheptadecanoyl-sn-glycerol 3-phosphate  (cytosol)
   Genes: KDHFCO_00630

14. isotetradecanoyl-1-acylglycerol-3-phosphate O-acyltransferase, EC 2.3.1.51
   fa1coa + 1-isotetradecanoyl-sn-glycerol 3-phosphate => H+ + CoA + 1,2-diisotetradecanoyl-sn-glycerol 3-phosphate  (cytosol)
   Genes: KDHFCO_00630

15. isopentadecanoyl-1-acylglycerol-3-phosphate O-acyltransferase, EC 2.3.1.51
   fa3coa + 1-isopentadecanoyl-sn-glycerol 3-phosphate => H+ + CoA + 1,2-diisopentadecanoyl-sn-glycerol 3-phosphate  (cytosol)
   Genes: KDHFCO_00630

16. anteisopentadecanoyl-1-acylglycerol-3-phosphate O-acyltransferase, EC 2.3.1.51
   fa4coa + 1-anteisopentadecanoyl-sn-glycerol 3-phosphate => H+ + CoA + 1,2-dianteisopentadecanoyl-sn-glycerol 3-phosphate  (cytosol)
   Genes: KDHFCO_00630

17. isohexadecanoyl-1-acylglycerol-3-phosphate O-acyltransferase, EC 2.3.1.51
   fa6coa + 1-isohexadecanoyl-sn-glycerol 3-phosphate => H+ + CoA + 1,2-diisohexadecanoyl-sn-glycerol 3-phosphate  (cytosol)
   Genes: KDHFCO_00630

Subsystem: stigma estolide biosynthesis